Pathway: Fatty acid biosynthesis - Burkholderia pseudomallei TSV202
KEGG pathway but00061
Organism: Burkholderia pseudomallei TSV202 (Prokaryotes > Bacteria > Betaproteobacteria > Burkholderia)
The steps and any description are KEGG's general ones. This genome's genes are matched to them by orthology.
Class: Metabolism > Lipid metabolism

Fatty acid biosynthesis, elongation (module M00083, complete in this genome):
1. Acetyl-[acyl-carrier protein] + Malonyl-[acyl-carrier protein] => Acetoacetyl-[acp]. Acetyl-[acyl-carrier protein] + Malonyl-[acyl-carrier protein] <=> Acetoacetyl-[acp] + CO2 + Acyl-carrier protein (R04355, EC 2.3.1.179). Catalysed by 3-oxoacyl-[acyl-carrier-protein] synthase II: fabF (X994_3716).
2. Acetoacetyl-[acp] <=> (3R)-3-Hydroxybutanoyl-[acyl-carrier protein]. (3R)-3-Hydroxybutanoyl-[acyl-carrier protein] + NADP+ <=> Acetoacetyl-[acp] + NADPH + H+ (R04533, EC 1.1.1.100). Catalysed by 3-oxoacyl-[acyl-carrier protein] reductase: X994_3851, fabG (X994_3714), X994_1716, X994_1568, X994_5876, X994_6259.
3. (3R)-3-Hydroxybutanoyl-[acyl-carrier protein] <=> But-2-enoyl-[acyl-carrier protein]. (3R)-3-Hydroxybutanoyl-[acyl-carrier protein] <=> But-2-enoyl-[acyl-carrier protein] + H2O (R04428, EC 4.2.1.59). Catalysed by 3-hydroxyacyl-[acyl-carrier-protein] dehydratase: fabZ (X994_440).
4. But-2-enoyl-[acyl-carrier protein] <=> Butyryl-[acp]. Butyryl-[acp] + NAD+ <=> But-2-enoyl-[acyl-carrier protein] + NADH + H+ (R04429, EC 1.3.1.9). Catalysed by enoyl-[acyl-carrier protein] reductase I: X994_380, X994_3892; enoyl-[acyl-carrier protein] reductase / trans-2-enoyl-CoA reductase (NAD+): X994_1198. Alternatively: Butyryl-[acp] + NADP+ <=> But-2-enoyl-[acyl-carrier protein] + NADPH + H+ (R04430, EC 1.3.1.10). Catalysed by enoyl-[acyl-carrier protein] reductase I: X994_380, X994_3892.
5. Butyryl-[acp] + Malonyl-[acyl-carrier protein] => 3-Oxohexanoyl-[acp]. Butyryl-[acp] + Malonyl-[acyl-carrier protein] <=> 3-Oxohexanoyl-[acp] + CO2 + Acyl-carrier protein (R04952, EC 2.3.1.179). Catalysed by 3-oxoacyl-[acyl-carrier-protein] synthase II: fabF.
6. 3-Oxohexanoyl-[acp] <=> (3R)-3-Hydroxyhexanoyl-[acyl-carrier protein]. (3R)-3-Hydroxyhexanoyl-[acyl-carrier protein] + NADP+ <=> 3-Oxohexanoyl-[acp] + NADPH + H+ (R04953, EC 1.1.1.100). Catalysed by 3-oxoacyl-[acyl-carrier protein] reductase: X994_3851, fabG, X994_1716, X994_1568, X994_5876, X994_6259.
7. (3R)-3-Hydroxyhexanoyl-[acyl-carrier protein] <=> trans-Hex-2-enoyl-[acp]. (3R)-3-Hydroxyhexanoyl-[acyl-carrier protein] <=> trans-Hex-2-enoyl-[acp] + H2O (R04954, EC 4.2.1.59). Catalysed by 3-hydroxyacyl-[acyl-carrier-protein] dehydratase: fabZ.
8. trans-Hex-2-enoyl-[acp] <=> Hexanoyl-[acp]. Hexanoyl-[acp] + NAD+ <=> trans-Hex-2-enoyl-[acp] + NADH + H+ (R04955, EC 1.3.1.9). Catalysed by enoyl-[acyl-carrier protein] reductase I: X994_380, X994_3892; enoyl-[acyl-carrier protein] reductase / trans-2-enoyl-CoA reductase (NAD+): X994_1198. Alternatively: Hexanoyl-[acp] + NADP+ <=> trans-Hex-2-enoyl-[acp] + NADPH + H+ (R04956, EC 1.3.1.10). Catalysed by enoyl-[acyl-carrier protein] reductase I: X994_380, X994_3892.
9. Hexanoyl-[acp] + Malonyl-[acyl-carrier protein] => 3-Oxooctanoyl-[acp]. Hexanoyl-[acp] + Malonyl-[acyl-carrier protein] <=> 3-Oxooctanoyl-[acp] + CO2 + Acyl-carrier protein (R04957, EC 2.3.1.179). Catalysed by 3-oxoacyl-[acyl-carrier-protein] synthase II: fabF.
10. 3-Oxooctanoyl-[acp] <=> (3R)-3-Hydroxyoctanoyl-[acyl-carrier protein]. (3R)-3-Hydroxyoctanoyl-[acyl-carrier protein] + NADP+ <=> 3-Oxooctanoyl-[acp] + NADPH + H+ (R04536, EC 1.1.1.100). Catalysed by 3-oxoacyl-[acyl-carrier protein] reductase: X994_3851, fabG, X994_1716, X994_1568, X994_5876, X994_6259.
11. (3R)-3-Hydroxyoctanoyl-[acyl-carrier protein] <=> trans-Oct-2-enoyl-[acp]. (3R)-3-Hydroxyoctanoyl-[acyl-carrier protein] <=> trans-Oct-2-enoyl-[acp] + H2O (R04537, EC 4.2.1.59). Catalysed by 3-hydroxyacyl-[acyl-carrier-protein] dehydratase: fabZ.
12. trans-Oct-2-enoyl-[acp] <=> Octanoyl-[acp]. Octanoyl-[acp] + NAD+ <=> trans-Oct-2-enoyl-[acp] + NADH + H+ (R04958, EC 1.3.1.9). Catalysed by enoyl-[acyl-carrier protein] reductase I: X994_380, X994_3892; enoyl-[acyl-carrier protein] reductase / trans-2-enoyl-CoA reductase (NAD+): X994_1198. Alternatively: Octanoyl-[acp] + NADP+ <=> trans-Oct-2-enoyl-[acp] + NADPH + H+ (R04959, EC 1.3.1.10). Catalysed by enoyl-[acyl-carrier protein] reductase I: X994_380, X994_3892.
13. Octanoyl-[acp] + Malonyl-[acyl-carrier protein] => 3-Oxodecanoyl-[acp]. Octanoyl-[acp] + Malonyl-[acyl-carrier protein] <=> 3-Oxodecanoyl-[acp] + CO2 + Acyl-carrier protein (R04960, EC 2.3.1.179). Catalysed by 3-oxoacyl-[acyl-carrier-protein] synthase II: fabF.
14. 3-Oxodecanoyl-[acp] <=> (3R)-3-Hydroxydecanoyl-[acyl-carrier protein]. (3R)-3-Hydroxydecanoyl-[acyl-carrier protein] + NADP+ <=> 3-Oxodecanoyl-[acp] + NADPH (R04534, EC 1.1.1.100). Catalysed by 3-oxoacyl-[acyl-carrier protein] reductase: X994_3851, fabG, X994_1716, X994_1568, X994_5876, X994_6259.
15. (3R)-3-Hydroxydecanoyl-[acyl-carrier protein] <=> trans-Dec-2-enoyl-[acp]. (3R)-3-Hydroxydecanoyl-[acyl-carrier protein] <=> trans-Dec-2-enoyl-[acp] + H2O (R04535, EC 4.2.1.59). Catalysed by 3-hydroxyacyl-[acyl-carrier-protein] dehydratase: fabZ.
16. trans-Dec-2-enoyl-[acp] <=> Decanoyl-[acp]. Decanoyl-[acp] + NAD+ <=> trans-Dec-2-enoyl-[acp] + NADH + H+ (R04961, EC 1.3.1.9). Catalysed by enoyl-[acyl-carrier protein] reductase I: X994_380, X994_3892; enoyl-[acyl-carrier protein] reductase / trans-2-enoyl-CoA reductase (NAD+): X994_1198. Alternatively: Decanoyl-[acp] + NADP+ <=> trans-Dec-2-enoyl-[acp] + NADPH + H+ (R04962, EC 1.3.1.10). Catalysed by enoyl-[acyl-carrier protein] reductase I: X994_380, X994_3892.
17. Decanoyl-[acp] + Malonyl-[acyl-carrier protein] => 3-Oxododecanoyl-[acp]. Decanoyl-[acp] + Malonyl-[acyl-carrier protein] <=> 3-Oxododecanoyl-[acp] + CO2 + Acyl-carrier protein (R04963, EC 2.3.1.179). Catalysed by 3-oxoacyl-[acyl-carrier-protein] synthase II: fabF.
18. 3-Oxododecanoyl-[acp] <=> (3R)-3-Hydroxydodecanoyl-[acyl-carrier protein]. (3R)-3-Hydroxydodecanoyl-[acyl-carrier protein] + NADP+ <=> 3-Oxododecanoyl-[acp] + NADPH + H+ (R04964, EC 1.1.1.100). Catalysed by 3-oxoacyl-[acyl-carrier protein] reductase: X994_3851, fabG, X994_1716, X994_1568, X994_5876, X994_6259.
19. (3R)-3-Hydroxydodecanoyl-[acyl-carrier protein] <=> trans-Dodec-2-enoyl-[acp]. (3R)-3-Hydroxydodecanoyl-[acyl-carrier protein] <=> trans-Dodec-2-enoyl-[acp] + H2O (R04965, EC 4.2.1.59). Catalysed by 3-hydroxyacyl-[acyl-carrier-protein] dehydratase: fabZ.
20. trans-Dodec-2-enoyl-[acp] <=> Dodecanoyl-[acyl-carrier protein]. Dodecanoyl-[acyl-carrier protein] + NAD+ <=> trans-Dodec-2-enoyl-[acp] + NADH + H+ (R04724, EC 1.3.1.9). Catalysed by enoyl-[acyl-carrier protein] reductase I: X994_380, X994_3892; enoyl-[acyl-carrier protein] reductase / trans-2-enoyl-CoA reductase (NAD+): X994_1198. Alternatively: Dodecanoyl-[acyl-carrier protein] + NADP+ <=> trans-Dodec-2-enoyl-[acp] + NADPH + H+ (R04725, EC 1.3.1.10). Catalysed by enoyl-[acyl-carrier protein] reductase I: X994_380, X994_3892.
21. Dodecanoyl-[acyl-carrier protein] + Malonyl-[acyl-carrier protein] => 3-Oxotetradecanoyl-[acp]. Dodecanoyl-[acyl-carrier protein] + Malonyl-[acyl-carrier protein] <=> 3-Oxotetradecanoyl-[acp] + CO2 + Acyl-carrier protein (R04726, EC 2.3.1.179). Catalysed by 3-oxoacyl-[acyl-carrier-protein] synthase II: fabF.
22. 3-Oxotetradecanoyl-[acp] <=> (3R)-3-Hydroxytetradecanoyl-[acyl-carrier protein]. (3R)-3-Hydroxytetradecanoyl-[acyl-carrier protein] + NADP+ <=> 3-Oxotetradecanoyl-[acp] + NADPH + H+ (R04566, EC 1.1.1.100). Catalysed by 3-oxoacyl-[acyl-carrier protein] reductase: X994_3851, fabG, X994_1716, X994_1568, X994_5876, X994_6259.
23. (3R)-3-Hydroxytetradecanoyl-[acyl-carrier protein] <=> trans-Tetradec-2-enoyl-[acp]. (3R)-3-Hydroxytetradecanoyl-[acyl-carrier protein] <=> trans-Tetradec-2-enoyl-[acp] + H2O (R04568, EC 4.2.1.59). Catalysed by 3-hydroxyacyl-[acyl-carrier-protein] dehydratase: fabZ.
24. trans-Tetradec-2-enoyl-[acp] <=> Tetradecanoyl-[acp]. Tetradecanoyl-[acp] + NAD+ <=> trans-Tetradec-2-enoyl-[acp] + NADH + H+ (R04966, EC 1.3.1.9). Catalysed by enoyl-[acyl-carrier protein] reductase I: X994_380, X994_3892; enoyl-[acyl-carrier protein] reductase / trans-2-enoyl-CoA reductase (NAD+): X994_1198. Alternatively: Tetradecanoyl-[acp] + NADP+ <=> trans-Tetradec-2-enoyl-[acp] + NADPH + H+ (R04967, EC 1.3.1.10). Catalysed by enoyl-[acyl-carrier protein] reductase I: X994_380, X994_3892.
25. Tetradecanoyl-[acp] + Malonyl-[acyl-carrier protein] => 3-Oxohexadecanoyl-[acp]. Tetradecanoyl-[acp] + Malonyl-[acyl-carrier protein] <=> 3-Oxohexadecanoyl-[acp] + CO2 + Acyl-carrier protein (R04968, EC 2.3.1.179). Catalysed by 3-oxoacyl-[acyl-carrier-protein] synthase II: fabF.
26. 3-Oxohexadecanoyl-[acp] <=> (3R)-3-Hydroxypalmitoyl-[acyl-carrier protein]. (3R)-3-Hydroxypalmitoyl-[acyl-carrier protein] + NADP+ <=> 3-Oxohexadecanoyl-[acp] + NADPH + H+ (R04543, EC 1.1.1.100). Catalysed by 3-oxoacyl-[acyl-carrier protein] reductase: X994_3851, fabG, X994_1716, X994_1568, X994_5876, X994_6259.
27. (3R)-3-Hydroxypalmitoyl-[acyl-carrier protein] <=> trans-Hexadec-2-enoyl-[acp]. (3R)-3-Hydroxypalmitoyl-[acyl-carrier protein] <=> trans-Hexadec-2-enoyl-[acp] + H2O (R04544, EC 4.2.1.59). Catalysed by 3-hydroxyacyl-[acyl-carrier-protein] dehydratase: fabZ.
28. trans-Hexadec-2-enoyl-[acp] <=> Hexadecanoyl-[acp]. Hexadecanoyl-[acp] + NAD+ <=> trans-Hexadec-2-enoyl-[acp] + NADH + H+ (R04969, EC 1.3.1.9). Catalysed by enoyl-[acyl-carrier protein] reductase I: X994_380, X994_3892; enoyl-[acyl-carrier protein] reductase / trans-2-enoyl-CoA reductase (NAD+): X994_1198. Alternatively: Hexadecanoyl-[acp] + NADP+ <=> trans-Hexadec-2-enoyl-[acp] + NADPH + H+ (R04970, EC 1.3.1.10). Catalysed by enoyl-[acyl-carrier protein] reductase I: X994_380, X994_3892.

Fatty acid biosynthesis, initiation (module M00082, complete in this genome):
1. Acetyl-CoA <=> Malonyl-CoA. ATP + Acetyl-CoA + HCO3- <=> ADP + Orthophosphate + Malonyl-CoA (R00742, EC 6.4.1.2). Catalysed by acetyl-CoA carboxylase, biotin carboxylase subunit: accC (X994_4482), accC (X994_3168); acetyl-CoA carboxylase carboxyl transferase subunit alpha: accA (X994_253); acetyl-CoA carboxylase carboxyl transferase subunit beta: accD (X994_5412); acetyl-CoA carboxylase biotin carboxyl carrier protein: accB (X994_3169), X994_4481.
2. Malonyl-CoA => Malonyl-[acyl-carrier protein]. Malonyl-CoA + Acyl-carrier protein <=> CoA + Malonyl-[acyl-carrier protein] (R01626, EC 2.3.1.39). Catalysed by [acyl-carrier-protein] S-malonyltransferase: mdcH (X994_1330), fabD (X994_3713).
3. From the substrate of step 1: Acetyl-CoA => Acetyl-[acyl-carrier protein]. Reaction R01624. No gene is listed for this step.
4. Acetyl-[acyl-carrier protein] + Malonyl-[acyl-carrier protein] => Acetoacetyl-[acp]. Reaction R04355 (fabF), as in step 1 of module M00083.
* Alternative to steps 3-4: Acetyl-CoA + Malonyl-[acyl-carrier protein] => Acetoacetyl-[acp]. Acetyl-CoA + Malonyl-[acyl-carrier protein] <=> Acetoacetyl-[acp] + CoA + CO2 (R10707, EC 2.3.1.180). Catalysed by 3-oxoacyl-[acyl-carrier-protein] synthase III: fabH (X994_3712), X994_2807, X994_2809, pqsD (X994_4136), X994_6309.

Further reactions:
* Hexadecanoic acid => Palmitoyl-CoA. ATP + Hexadecanoic acid + CoA <=> AMP + Palmitoyl-CoA + Diphosphate (R01280, EC 6.2.1.3). Catalysed by long-chain-fatty-acid---CoA ligase: X994_1060, X994_3112, X994_1872, X994_5047.
* Acyl-[acyl-carrier protein] + Malonyl-[acyl-carrier protein] => 3-Oxoacyl-[acyl-carrier protein]. Acyl-[acyl-carrier protein] + Malonyl-[acyl-carrier protein] <=> 3-Oxoacyl-[acyl-carrier protein] + CO2 + Acyl-carrier protein (R02768, EC 2.3.1.179). Catalysed by 3-oxoacyl-[acyl-carrier-protein] synthase II: fabF.
* 3-Oxoacyl-[acyl-carrier protein] <=> (3R)-3-Hydroxyacyl-[acyl-carrier protein]. (3R)-3-Hydroxyacyl-[acyl-carrier protein] + NADP+ <=> 3-Oxoacyl-[acyl-carrier protein] + NADPH + H+ (R02767, EC 1.1.1.100). Catalysed by 3-oxoacyl-[acyl-carrier protein] reductase: X994_3851, fabG, X994_1716, X994_1568, X994_5876, X994_6259.
* (3R)-3-Hydroxyacyl-[acyl-carrier protein] <=> trans-2,3-Dehydroacyl-[acyl-carrier protein]. (3R)-3-Hydroxyacyl-[acyl-carrier protein] <=> trans-2,3-Dehydroacyl-[acyl-carrier protein] + H2O (R10208, EC 4.2.1.59). Catalysed by 3-hydroxyacyl-[acyl-carrier-protein] dehydratase: fabZ.
* trans-2,3-Dehydroacyl-[acyl-carrier protein] <=> Acyl-[acyl-carrier protein]. Acyl-[acyl-carrier protein] + NAD+ <=> trans-2,3-Dehydroacyl-[acyl-carrier protein] + NADH + H+ (R01403, EC 1.3.1.9). Catalysed by enoyl-[acyl-carrier protein] reductase I: X994_380, X994_3892; enoyl-[acyl-carrier protein] reductase / trans-2-enoyl-CoA reductase (NAD+): X994_1198.
* trans-2,3-Dehydroacyl-[acyl-carrier protein] <=> Acyl-[acyl-carrier protein]. Acyl-[acyl-carrier protein] + NADP+ <=> trans-2,3-Dehydroacyl-[acyl-carrier protein] + NADPH + H+ (R01404, EC 1.3.1.10). Catalysed by enoyl-[acyl-carrier protein] reductase I: X994_380, X994_3892.
* Hexadecanoyl-[acp] + Malonyl-[acyl-carrier protein] => 3-Oxostearoyl-[acp]. Hexadecanoyl-[acp] + Malonyl-[acyl-carrier protein] <=> 3-Oxostearoyl-[acp] + Acyl-carrier protein + CO2 (R07762, EC 2.3.1.179). Catalysed by 3-oxoacyl-[acyl-carrier-protein] synthase II: fabF.
* 3-Oxostearoyl-[acp] <=> (3R)-3-Hydroxyoctadecanoyl-[acyl-carrier protein]. 3-Oxostearoyl-[acp] + NADPH + H+ <=> (3R)-3-Hydroxyoctadecanoyl-[acyl-carrier protein] + NADP+ (R07763, EC 1.1.1.100). Catalysed by 3-oxoacyl-[acyl-carrier protein] reductase: X994_3851, fabG, X994_1716, X994_1568, X994_5876, X994_6259.
* (3R)-3-Hydroxyoctadecanoyl-[acyl-carrier protein] <=> (2E)-Octadecenoyl-[acp]. (3R)-3-Hydroxyoctadecanoyl-[acyl-carrier protein] <=> (2E)-Octadecenoyl-[acp] + H2O (R07764, EC 2.3.1.-, 4.2.1.-). Catalysed by 3-hydroxyacyl-[acyl-carrier-protein] dehydratase: fabZ.
* (2E)-Octadecenoyl-[acp] <=> Octadecanoyl-[acyl-carrier protein]. (2E)-Octadecenoyl-[acp] + NADH + H+ <=> Octadecanoyl-[acyl-carrier protein] + NAD+ (R07765, EC 1.3.1.9). Catalysed by enoyl-[acyl-carrier protein] reductase I: X994_380, X994_3892.
* Long-chain fatty acid => Long-chain acyl-CoA. ATP + Long-chain fatty acid + CoA <=> AMP + Diphosphate + Long-chain acyl-CoA (R00390, EC 6.2.1.3). Catalysed by long-chain-fatty-acid---CoA ligase: X994_1060, X994_3112, X994_1872, X994_5047.

Other genes on the map:
* acpP (X994_3715): acyl carrier protein [K02078]
* X994_2808: phosphopantetheine attachment site family protein [K02078]
* acpP (X994_6308): acyl carrier protein [K02078]

Modules complete in this genome:
* beta-Oxidation, acyl-CoA synthesis (M00086)
* Fatty acid biosynthesis, initiation (M00082)
* Fatty acid biosynthesis, elongation (M00083)
